One subsystem of MicrobacteriumCGR1_model (morganerobert/MEMOTE-scores-Microbacterium-sp.CGR1-Acidithiobacillus-ferroxidans), a genome-scale metabolic model of an organism or community that the file does not name: 15 reactions and 12 genes.
The model file names no subsystems; reactions are grouped by the subsystem or pathway that their identifiers have in BiGG, VMH, KEGG or MetaCyc, so a group may be only a fragment of its pathway.

1. Acetolactate synthase, EC 2.2.1.6
   H+ + 2 Pyruvate => (S)-2-Acetolactate + CO2  (cytosol)
   Genes: (AKG07_02775 and AKG07_02780) or (AKG07_02780 and AKG07_02775)

2. Dihydroxy-acid dehydratase (2,3-dihydroxy-3-methylbutanoate), EC 4.2.1.9
   (R)-2,3-Dihydroxy-3-methylbutanoate => 3-Methyl-2-oxobutanoate + H2O  (cytosol)
   Genes: AKG07_02770 or AKG07_02770

3. 2-isopropylmalate synthase, EC 2.3.3.13
   3-Methyl-2-oxobutanoate + Acetyl-CoA + H2O => 3-Carboxy-3-hydroxy-4-methylpentanoate + CoA + H+  (cytosol)
   Genes: AKG07_05395 or AKG07_05395

4. 2-isopropylmalate hydratase, EC 4.2.1.33
   2-Isopropylmaleate + H2O <=> 3-Carboxy-3-hydroxy-4-methylpentanoate  (cytosol)
   Genes: (AKG07_02950 and AKG07_02945) or (AKG07_02945 and AKG07_02950)

5. Valine transaminase, EC 2.6.1.42, 2.6.1.6
   2-Oxoglutarate + L-Valine <=> 3-Methyl-2-oxobutanoate + L-Glutamate  (cytosol)
   Genes: AKG07_02825 or (AKG07_07925 or AKG07_02825)

6. Isoleucine transaminase, EC 2.6.1.42
   2-Oxoglutarate + L-Isoleucine <=> (S)-3-Methyl-2-oxopentanoate + L-Glutamate  (cytosol)
   Genes: AKG07_02825 or (AKG07_07925 or AKG07_02825)

7. Leucine transaminase, EC 2.6.1.42, 2.6.1.6, 2.6.1.67
   2-Oxoglutarate + L-Leucine <=> 4-Methyl-2-oxopentanoate + L-Glutamate  (cytosol)
   Genes: (AKG07_07925 or AKG07_02825) or AKG07_02825

8. 3-isopropylmalate dehydrogenase, EC 1.1.1.85
   3-Carboxy-2-hydroxy-4-methylpentanoate + NAD+ => 3-Carboxy-4-methyl-2-oxopentanoate + H+ + NADH  (cytosol)
   Genes: AKG07_02820 or AKG07_02820

9. 2-Oxo-4-methyl-3-carboxypentanoate decarboxylation, EC 1.1.1.85
   3-Carboxy-4-methyl-2-oxopentanoate + H+ => 4-Methyl-2-oxopentanoate + CO2  (cytosol)

10. 3-isopropylmalate dehydratase, EC 4.2.1.33
   3-Carboxy-2-hydroxy-4-methylpentanoate <=> 2-Isopropylmaleate + H2O  (cytosol)
   Genes: (AKG07_02950 and AKG07_02945) or (AKG07_02945 and AKG07_02950)

11. Methylmalonate semialdehyde dehydrogenase, EC 1.2.1.27
   2-Methyl-3-oxopropanoate + CoA + NAD+ => CO2 + NADH + Propanoyl-CoA  (cytosol)
   Genes: AKG07_10605

12. L-threonine deaminase, EC 4.3.1.19
   L-Threonine => 2-Oxobutanoate + Ammonium  (cytosol)
   Genes: AKG07_00735 or AKG07_00735

13. 2-aceto-2-hydroxybutanoate synthase, EC 2.2.1.6
   2-Oxobutanoate + H+ + Pyruvate => (S)-2-Aceto-2-hydroxybutanoate + CO2  (cytosol)
   Genes: AKG07_02775 and AKG07_02780

14. Ketol-acid reductoisomerase (2-Acetolactate), EC 1.1.1.86
   (S)-2-Aceto-2-hydroxybutanoate + H+ + NADPH <=> (R)-2,3-Dihydroxy-3-methylpentanoate + NADP+  (cytosol)
   Genes: AKG07_02785 or AKG07_02785

15. Dihydroxy-acid dehydratase (2,3-dihydroxy-3-methylpentanoate), EC 4.2.1.9
   (R)-2,3-Dihydroxy-3-methylpentanoate => (S)-3-Methyl-2-oxopentanoate + H2O  (cytosol)
   Genes: AKG07_02770

Subsystem: Valine, leucine, and isoleucine metabolism